dopamine degradation in an organism or community that the file does not name
Subsystem of filtered-Reactions.tbl (DriesClose/Validation-PaRMMoSaHN), a genome-scale metabolic model of an organism or community that the file does not name. It holds 23 reactions and 4 genes.

reaction | equation | compartment | EC | gene rule | PMID
2,5-dioxopentanoate:NADP+ 5-oxidoreductase | H2O + NADP + 2,5-Dioxopentanoate <-> 2 H+ + 2-Oxoglutarate + NADPH | cytosol | 1.2.1.26 | EGBHEG_04120 or EGBHEG_26430 or EGBHEG_26450 | -
Acetaldehyde:NAD+ oxidoreductase | H2O + NAD + Acetaldehyde -> 2 H+ + NADH + Acetate | cytosol | 1.2.1.5 | EGBHEG_04120 or EGBHEG_26430 or EGBHEG_26450 | -
3-aminopropanal:NAD+ oxidoreductase | 2 H+ + NADH + beta-Alanine <-> H2O + NAD + 3-Aminopropanal | cytosol | 1.2.1.19, 1.5.1.35 | EGBHEG_04120 or EGBHEG_26430 or EGBHEG_26450 | -
D-Glyceraldehyde:NAD+ oxidoreductase | H2O + NAD + D-Glyceraldehyde -> 2 H+ + NADH + Glycerate | cytosol | 1.2.1.3, 1.1.1.70 | EGBHEG_04120 or EGBHEG_26430 or EGBHEG_26450 | -
4-Aminobutyraldehyde:NAD+ oxidoreductase | H2O + NADP + 4-Aminobutanal -> 2 H+ + NADPH + GABA | cytosol | 1.2.1.3, 1.1.1.70 | EGBHEG_04120 or EGBHEG_26430 or EGBHEG_26450 | -
4-aminobutanal:NAD+ 1-oxidoreductase | H2O + NAD + 4-Aminobutanal -> 2 H+ + NADH + GABA | cytosol | 1.2.1.19, 1.5.1.35 | EGBHEG_04120 or EGBHEG_26430 or EGBHEG_26450 | -
Indole-3-acetaldehyde:NAD+ oxidoreductase | H2O + NAD + Indoleacetaldehyde <-> 2 H+ + NADH + Indoleacetate | cytosol | 1.2.1.3, 1.1.1.70 | EGBHEG_04120 or EGBHEG_26430 or EGBHEG_26450 | -
2-Propyn-1-al:NAD+ oxidoreductase | H2O + NAD + 2-Propyn-1-al <-> 2 H+ + NADH + Propynoate | cytosol | 1.2.1.3, 1.1.1.70 | EGBHEG_04120 or EGBHEG_26430 or EGBHEG_26450 | -
D-Glucuronolactone:NAD+ oxidoreductase | 2 H2O + NAD + Glucurone -> 3 H+ + NADH + D-Glucarate | cytosol | 1.2.1.3, 1.1.1.70 | EGBHEG_04120 or EGBHEG_26430 or EGBHEG_26450 | -
4-Trimethylammoniobutanal:NAD+ 1-oxidoreductase | H2O + NAD + 4-Trimethylammoniobutanal <-> 2 H+ + NADH + gamma-butyrobetaine | cytosol | 1.2.1.47 | EGBHEG_04120 or EGBHEG_26430 or EGBHEG_26450 | -
3,4-Dihydroxyphenylacetaldehyde:NAD+ oxidoreductase | H2O + NAD + Protocatechuatealdehyde <-> 2 H+ + NADH + Homoprotocatechuate | cytosol | 1.2.1.29 | EGBHEG_04120 or EGBHEG_26430 or EGBHEG_26450 | -
(S)-Methylmalonate semialdehyde:NAD+ oxidoreductase | H2O + NAD + 3-Oxo-2-methylpropanoate <-> 2 H+ + NADH + Methylmalonate | cytosol | 1.2.1.3, 1.1.1.70 | EGBHEG_04120 or EGBHEG_26430 or EGBHEG_26450 | -
Imidazole acetaldehyde:NAD+ oxidoreductase | H2O + NAD + Imidazole acetaldehyde <-> 2 H+ + NADH + 4-Imidazoleacetate | cytosol | 1.2.1.3, 1.1.1.70 | EGBHEG_04120 or EGBHEG_26430 or EGBHEG_26450 | -
3alpha,7alpha-Dihydroxy-5beta-cholestan-26-al:NAD+ oxidoreductase | H2O + NAD + 3alpha,7alpha-Dihydroxy-5beta-cholestan-26-al <-> 2 H+ + NADH + 3alpha,7alpha-Dihydroxy-5beta-cholestanate | cytosol | 1.2.1.3, 1.1.1.70 | EGBHEG_04120 or EGBHEG_26430 or EGBHEG_26450 | -
3,4-Dihydroxymandelaldehyde:NAD+ oxidoreductase | H2O + NAD + 3,4-Dihydroxymandelaldehyde <-> 2 H+ + NADH + Dihydroxymandelic acid | cytosol | 1.2.1.5 | EGBHEG_04120 or EGBHEG_26430 or EGBHEG_26450 | -
3-Methoxy-4-hydroxyphenylglycolaldehyde:NAD+ oxidoreductase | H2O + NAD + 3-Methoxy-4-hydroxyphenylglycolaldehyde <-> 2 H+ + NADH + Vanillylmandelic acid | cytosol | 1.2.1.5 | EGBHEG_04120 or EGBHEG_26430 or EGBHEG_26450 | -
5-Hydroxyindoleacetaldehyde:NAD+ oxidoreductase | H2O + NAD + 5-Hydroxyindoleacetaldehyde <-> 2 H+ + NADH + 5-Hydroxyindoleacetate | cytosol | 1.2.1.3, 1.1.1.70 | EGBHEG_04120 or EGBHEG_26430 or EGBHEG_26450 | -
N4-Acetylaminobutanal:NAD+ oxidoreductase | H2O + NAD + N4-Acetylaminobutanal <-> 2 H+ + NADH + 4-Acetamidobutanoate | cytosol | 1.2.1.3, 1.1.1.70 | EGBHEG_04120 or EGBHEG_26430 or EGBHEG_26450 | -
Chloroacetaldehyde:NAD+ oxidoreductase | H2O + NAD + 2-Chloroethanal <-> 2 H+ + NADH + Chloroacetic acid | cytosol | 1.2.1.3, 1.1.1.70 | EGBHEG_04120 or EGBHEG_26430 or EGBHEG_26450 | -
Aldehyde:NAD+ oxidoreductase | H2O + NAD + Perillaldehyde <-> 2 H+ + NADH + Perillic acid | cytosol | 1.2.1.3, 1.1.1.70 | EGBHEG_04120 or EGBHEG_26430 or EGBHEG_26450 | -
3'-Phosphoadenylylsulfate:phenol sulfotransferase | 3-phosphoadenylylsulfate + Phenol -> H+ + Adenosine 3-5-bisphosphate + Arylsulfate | cytosol | 2.8.2.1 | EGBHEG_15380 | -
1-octanal dehydrogenase (NAD+) | H2O + NAD + octanal <-> 2 H+ + NADH + octanoate | cytosol | 1.2.1.3, 1.1.1.70 | EGBHEG_04120 or EGBHEG_26430 or EGBHEG_26450 | -
3-Butyn-1-al:NAD+ oxidoreductase | H2O + NAD + 3-Butyn-1-al <-> 2 H+ + NADH + 3-Butynoate | cytosol | 1.2.1.3, 1.1.1.70 | EGBHEG_04120 or EGBHEG_26430 or EGBHEG_26450 | -